2702.436 (emmamglass/bacterialvaginosis_interactions): Metabolism of xenobiotics by cytochrome P450
Organism: Gardnerella vaginalis
20 reactions and 2 genes.
The model file names no subsystems; reactions are grouped by the subsystem or pathway that their identifiers have in BiGG, VMH, KEGG or MetaCyc, so a group may be only a fragment of its pathway.
Gene identifiers with a prefix, such as gvg:HMPREF0421_20841, appear to be sequence matches in KEGG and can belong to other species.

- Chloral hydrate + NADH + H+ <=> Trichloroethanol + H2O + NAD in the cytosol. Trichloroethanol:NAD+ oxidoreductase (EC 1.1.1.1), encoded by gvg:HMPREF0421_20841.
- 2,3-Epoxyaflatoxin B1 + GSH <=> Aflatoxin B1exo-8,9-epoxide-GSH in the cytosol. glutathione-S-transferase (EC 2.5.1.18), encoded by abs:AZOBR_p1130155.
- 2,2-Dichlorooxirane + GSH <=> 2-(S-Glutathionyl)acetyl chloride + H+ + Cl- in the cytosol. 1,1-Dichloroethylene-Epoxide:Glutathione S-(Chloroepoxyethyl)Transferase [2-(S-Glutathionyl)Acetyl-Chloride-Forming] (EC 2.5.1.18), encoded by abs:AZOBR_p1130155.
- TCE + GSH <=> DCVG + H+ + Cl- in the cytosol. Trichloroethene:Glutathione S-(1,2-Dichlorovinyl)Transferase (EC 2.5.1.18), encoded by abs:AZOBR_p1130155.
- GSH + 2-(S-Glutathionyl)acetyl chloride <=> 2-(S-Glutathionyl)acetyl glutathione + H+ + Cl- in the cytosol. 2-(S-Glutathionyl)Acetyl-Chloride:Glutathione 2-(S-Glutathionyl)Acetyltransferase (EC 2.5.1.18), encoded by abs:AZOBR_p1130155.
- Chloroacetyl chloride + GSH <=> S-(2-Chloroacetyl)glutathione + H+ + Cl- in the cytosol. Chloroacetyl-Chloride:Glutathione S-Chloroacetyltransferase (EC 2.5.1.18), encoded by abs:AZOBR_p1130155.
- 1-Nitronaphthalene-5,6-oxide + GSH <=> 1-Nitro-5-hydroxy-6-glutathionyl-5,6-dihydronaphthalene in the cytosol. 1-Nitro-5-Hydroxy-6-Glutathionyl-5,6-Dihydronaphthalene Glutathione-Lyase (Epoxide-Forming) (EC 2.5.1.18), encoded by abs:AZOBR_p1130155.
- 1-Nitronaphthalene-7,8-oxide + GSH <=> 1-Nitro-7-hydroxy-8-glutathionyl-7,8-dihydronaphthalene in the cytosol. 1-Nitro-7-Hydroxy-8-Glutathionyl-7,8-Dihydronaphthalene Glutathione-Lyase (Epoxide-Forming) (EC 2.5.1.18), encoded by abs:AZOBR_p1130155.
- Bromobenzene-2,3-oxide + GSH <=> 2,3-Dihydro-2-S-glutathionyl-3-hydroxy bromobenzene in the cytosol. 2,3-Dihydro-2-S-Glutathionyl-3-Hydroxy Bromobenzene Glutathione-Lyase (Epoxide-Forming) (EC 2.5.1.18), encoded by abs:AZOBR_p1130155.
- Benzo[a]pyrene-cis-7,8-dihydrodiol + GSH <=> 7,8-Dihydro-7-hydroxy-8-S-glutathionyl-benzo[a]pyrene + H2O in the cytosol. 7,8-dihydro-7-hydroxy-8-S-glutathionyl-benzo[a]pyrene hydrolase (EC 2.5.1.18), encoded by abs:AZOBR_p1130155.
- (1S,2R)-Naphthalene epoxide + GSH <=> (1S)-Hydroxy-(2S)-glutathionyl-1,2-dihydronaphthalene in the cytosol. (1S)-Hydroxy-(2S)-Glutathionyl-1,2-Dihydronaphthalene Glutathione-Lyase (Epoxide-Forming) (EC 2.5.1.18), encoded by abs:AZOBR_p1130155.
- 2,2-Dichloroacetaldehyde + GSH <=> S-(2,2-Dichloro-1-hydroxy)ethyl glutathione in the cytosol. S-(2,2-Dichloro-1-Hydroxy)Ethyl-Glutathione 2,2-Dichloroacetaldehyde-Lyase (Glutathione-Forming) (EC 2.5.1.18), encoded by abs:AZOBR_p1130155.
- Benzo[a]pyrene-4,5-oxide + GSH <=> 4,5-Dihydro-4-hydroxy-5-S-glutathionyl-benzo[a]pyrene in the cytosol. 4,5-Dihydro-4-Hydroxy-5-S-Glutathionyl-Benzo[A]Pyrene Glutathione-Lyase (Epoxide-Forming) (EC 2.5.1.18), encoded by abs:AZOBR_p1130155.
- 2-Bromoacetaldehyde + GSH <=> HBr + S-(Formylmethyl)glutathione + H+ in the cytosol. 2-Bromoacetaldehyde:Glutathione S-(Formylmethyl)Transferase (EC 2.5.1.18), encoded by abs:AZOBR_p1130155.
- 1,2-Dibromoethane + GSH <=> Glutathione episulfonium ion + H+ + 2 HBr in the cytosol. 1,2-Dibromoethane:Glutathione Ethylenetransferase (EC 2.5.1.18), encoded by abs:AZOBR_p1130155.
- GSH + (1S,2R)-Naphthalene epoxide <=> (1R)-Glutathionyl-(2R)-hydroxy-1,2-dihydronaphthalene in the cytosol. (1R)-Glutathionyl-(2R)-Hydroxy-1,2-Dihydronaphthalene Glutathione-Lyase (Epoxide-Forming) (EC 2.5.1.18), encoded by abs:AZOBR_p1130155.
- Bromobenzene-3,4-oxide + GSH <=> 3,4-Dihydro-3-hydroxy-4-S-glutathionyl bromobenzene in the cytosol. 3,4-Dihydro-3-Hydroxy-4-S-Glutathionyl Bromobenzene Glutathione-Lyase (Epoxide-Forming) (EC 2.5.1.18), encoded by abs:AZOBR_p1130155.
- GSH + 1-Nitronaphthalene-5,6-oxide <=> 1-Nitro-5-glutathionyl-6-hydroxy-5,6-dihydronaphthalene in the cytosol. 1-Nitro-5-Glutathionyl-6-Hydroxy-5,6-Dihydronaphthalene Glutathione-Lyase (Epoxide-Forming) (EC 2.5.1.18), encoded by abs:AZOBR_p1130155.
- (1R,2S)-Naphthalene epoxide + GSH <=> (1R)-Hydroxy-(2R)-glutathionyl-1,2-dihydronaphthalene in the cytosol. (1R)-Hydroxy-(2R)-Glutathionyl-1,2-Dihydronaphthalene Glutathione-Lyase (Epoxide-Forming) (EC 2.5.1.18), encoded by abs:AZOBR_p1130155.
- GSH + 1-Nitronaphthalene-7,8-oxide <=> 1-Nitro-7-glutathionyl-8-hydroxy-7,8-dihydronaphthalene in the cytosol. 1-Nitro-7-Glutathionyl-8-Hydroxy-7,8-Dihydronaphthalene Glutathione-Lyase (Epoxide-Forming) (EC 2.5.1.18), encoded by abs:AZOBR_p1130155.